Butanoate metabolism in Homo sapiens
Subsystem of blankName (bsc-life/mteapy), a genome-scale metabolic model of Homo sapiens. It holds 9 reactions and 19 genes.

reaction | equation | compartment | EC | gene rule | PMID
MAR00718: 2-Hydroxyglutarate:(acceptor) 2-oxidoreductase | AKG + FADH2 => 2-hydroxyglutarate + FAD | cytosol | 1.1.99.2 | L2HGDH | -
MAR00719 | AKG + H+ + NADH => 2-hydroxyglutarate + NAD+ | cytosol | 1.1.1.95 | PHGDH | -
MAR01436: Acetoacetate:CoA ligase (AMP-forming) | acetoacetate + ATP + CoA => acetoacetyl-CoA + AMP + PPi | cytosol | 6.2.1.16 | AACS | 4073493
MAR01434: acetyl-CoA:acetyl-CoA C-acetyltransferase | acetoacetyl-CoA + CoA <=> 2 acetyl-CoA | cytosol | 2.3.1.9 | ACAT2 | 10064897, 10806397, 1121274, 11330060, 15733928, 1679347, 16927236, 17236799, 1735445, 1979337, 3194209, 6131897, 6378901, 7911016, 8241273
MAR03163: butanoyl-CoA:electron-transfer flavoprotein 2,3-oxidoreductase | butyryl-CoA + FAD => crotonyl-CoA + FADH2 | mitochondria | 1.3.99.3 | ACAD10 or ACADM or ACADS or ACAD8 or ACAD9 or ACADSB or ACAD11 | 13295225, 3597357
MAR07709: (3R)-3-hydroxybutanoyl-CoA hydro-lyase | (R)-3-hydroxybutanoyl-CoA <=> crotonyl-CoA + H2O | mitochondria | 4.2.1.55 | ECHDC2 | -
MAR04461: (R)-3-Hydroxybutanoate:NAD+ oxidoreductase | (R)-3-hydroxybutanoate + NAD+ <=> acetoacetate + H+ + NADH | mitochondria | 1.1.1.30 | BDH1 or BDH2 | 1639787, 3355176, 3705199, 475768, 719045, 7686368, 8608144, 8679568
MAR04604: acetyl-CoA:acetoacetyl-CoA C-acetyltransferase (thioester-hydrolysing, carboxymethyl-forming) | acetoacetyl-CoA + acetyl-CoA + H2O => CoA + H+ + HMG-CoA | peroxisome | 2.3.3.10 | HMGCS1 | 11087424, 11108725, 1358203, 7893153
MAR05351: 2-hydroxybutyrate:NAD+ oxidoreductase | 2-hydroxybutyrate + NAD+ <=> 2-oxobutyrate + H+ + NADH | cytosol | 1.1.1.27 | LDHB or LDHC or LDHAL6A or LDHAL6B | -

Genes: L2HGDH, PHGDH, ACAT2, AACS, ACAD10, ACADM, ACADS, ACAD8, ACAD9, ACADSB, ACAD11, BDH1, BDH2, HMGCS1, LDHB, LDHC, LDHAL6A, LDHAL6B, ECHDC2